Toluene degradation - Gluconobacter oxydans 621H
KEGG pathway gox00623
Organism: Gluconobacter oxydans 621H (Prokaryotes > Bacteria > Alphaproteobacteria > Gluconobacter)
Derived from the reference map by orthology, which does not show that the pathway is active here.
Class: Metabolism > Xenobiotics biodegradation and metabolism

Reactions:
3-Chloro-2-methyldienelactone => 3-Chloro-2-methylmaleylacetate. 3-Chloro-2-methyldienelactone + H2O <=> 3-Chloro-2-methylmaleylacetate (R09220, EC 3.1.1.45). Catalysed by carboxymethylenebutenolidase: GOX1900.
2-Chloro-5-methyl-cis-dienelactone => 2-Chloro-5-methylmaleylacetate. 2-Chloro-5-methyl-cis-dienelactone + H2O <=> 2-Chloro-5-methylmaleylacetate (R09222, EC 3.1.1.45). Catalysed by carboxymethylenebutenolidase: GOX1900.
